Organism: Bos taurus
Category: Metabolite Pathway / Metabolic
Propagated by homology from SMP0025195

Summary:
A triglyceride (TG, triacylglycerol, TAG, or triacylglyceride) is an ester derived from glycerol and three fatty acids. Triglycerides are the main constituents of body fat in humans and other animals, as well as vegetable fat. They are also present in the blood to enable the bidirectional transference of adipose fat and blood glucose from the liver, and are a major component of human skin oils. (Wikipedia) De novo biosynthesis of triglycerides is also known as the phosphatidic acid pathway, and it is mainly associated with the liver and adipose tissue. All membrane-localized enzymes are coloured dark green in the image. First, dihydroxyacetone phosphate (or glycerone phosphate) from glycolysis is used by the cytosolic enzyme glycerol-3-phosphate dehydrogenase [NAD(+)] to synthesize sn-glycerol 3-phosphate. Second, the mitochondrial outer membrane enzyme glycerol-3-phosphate acyltransferase esterifies an acyl-group to the sn-1 position of sn-glycerol 3-phosphate to form 1-acyl-sn-glycerol 3-phosphate (lysophosphatidic acid or LPA). The next three steps are localized to the endoplasmic reticulum membrane. The enzyme 1-acyl-sn-glycerol-3-phosphate acyltransferase converts LPA into phosphatidic acid (1,2-diacyl-sn-glycerol 3-phosphate) by esterifying an acyl-group to the sn-2 position of the glycerol backbone. Next, magnesium-dependent phosphatidate phosphatase catalyzes the conversion of phosphatidic acid into diacylglycerol. Last, the enzyme diacylglycerol O-acyltransferase synthesizes triacylglycerol from diacylglycerol and a fatty acyl-CoA.

Reactions among these elements:
1. Dihydroxyacetone phosphate + NADH => Glycerol 3-phosphate + NAD; catalysed by Glycerol-3-phosphate dehydrogenase [NAD(+)], cytoplasmic (GPD1)
2. Docosadienoyl-CoA + Glycerol 3-phosphate => Coenzyme A + LysoPA(22:2(13Z,16Z)/0:0); catalysed by Glycerol-3-phosphate acyltransferase (GNPAT)
3. LysoPA(22:2(13Z,16Z)/0:0) + Eicosapentaenoyl-CoA => Coenzyme A + PA(22:2(13Z,16Z)/20:5(5Z,8Z,11Z,14Z,17Z)); catalysed by 1-Acyl-sn-glycerol-3-phosphate acyltransferase
4. PA(22:2(13Z,16Z)/20:5(5Z,8Z,11Z,14Z,17Z)) + Water => DG(22:2(13Z,16Z)/20:5(5Z,8Z,11Z,14Z,17Z)/0:0) + Phosphate; catalysed by Phosphatidate phosphatase
5. DG(22:2(13Z,16Z)/20:5(5Z,8Z,11Z,14Z,17Z)/0:0) + α-Linolenoyl-CoA => TG(22:2(13Z,16Z)/20:5(5Z,8Z,11Z,14Z,17Z)/18:3(9Z,12Z,15Z)) + Coenzyme A; catalysed by Diacylglycerol O-acyltransferase

Proteins:
Glycerol-3-phosphate dehydrogenase [NAD(+)], cytoplasmic (GPD1, Q5EA88)

Metabolites:
Coenzyme A; DG(22:2(13Z,16Z)/20:5(5Z,8Z,11Z,14Z,17Z)/0:0); Dihydroxyacetone phosphate; Docosadienoyl-CoA; Eicosapentaenoyl-CoA; Glycerol 3-phosphate; Hydrogen Ion; LysoPA(22:2(13Z,16Z)/0:0); NAD; NADH; PA(22:2(13Z,16Z)/20:5(5Z,8Z,11Z,14Z,17Z)); Phosphate; TG(22:2(13Z,16Z)/20:5(5Z,8Z,11Z,14Z,17Z)/18:3(9Z,12Z,15Z)); Water; α-Linolenoyl-CoA

References:
PMID 16305752, PMID 16276094, PMID 11860120, PMID 19393038, PMID 11827942, PMID 12077321

Pathway: De Novo Triacylglycerol Biosynthesis TG(22:2(13Z,16Z)/20:5(5Z,8Z,11Z,14Z,17Z)/18:3(9Z,12Z,15Z)) (SMP0157437, PW159106)